One subsystem of Model Exported from COBRA Toolbox (emilpaulitz/PCM), a genome-scale metabolic model of an organism or community that the file does not name: 49 reactions and 20 genes.

1. ATP:UDP phosphotransferase, EC 2.7.4.6
   Adenosine 5-triphosphate + Uridine diphosphate → Adenosine 5-diphosphate + Uridine triphosphate  (chloroplast)
   Genes: ATTul_0_5G61530

2. ATP:UMP phosphotransferase (reversible)
   Adenosine 5-diphosphate + Uridine diphosphate → Adenosine 5-triphosphate + Uridine 5-phosphate  (chloroplast)
   Genes: ATTul_0_3G27830

3. ATP:UMP phosphotransferase
   Adenosine 5-triphosphate + Uridine 5-phosphate → Adenosine 5-diphosphate + Uridine diphosphate  (chloroplast)
   Genes: ATTul_0_3G27830

4. ATP:CMP phosphotransferase (reversible)
   Adenosine 5-diphosphate + CDP → Adenosine 5-triphosphate + Cytidine 5-monophosphate  (chloroplast)
   Note: Imported from aragem model, gpr from Uniprot

5. ATP:CMP phosphotransferase
   Adenosine 5-triphosphate + Cytidine 5-monophosphate → Adenosine 5-diphosphate + CDP  (chloroplast)
   Note: Imported from aragem model, gpr from Uniprot

6. ATP:dTDP phosphotransferase (reversible)
   Adenosine 5-diphosphate + dTTP → Adenosine 5-triphosphate + H+, proton + dTDP  (chloroplast)
   Genes: ATTul_0_5G61530

7. ATP:CDP phosphotransferase, EC 2.7.4.6
   Adenosine 5-triphosphate + CDP → Adenosine 5-diphosphate + Cytidine triphosphate  (chloroplast)
   Genes: ATTul_0_5G61530

8. ATP:dCDP phosphotransferase (reversible)
   Adenosine 5-diphosphate + dCTP → Adenosine 5-triphosphate + H+, proton + dCDP  (chloroplast)
   Genes: ATTul_0_5G61530

9. ATP:dTDP phosphotransferase
   Adenosine 5-triphosphate + H+, proton + dTDP → Adenosine 5-diphosphate + dTTP  (chloroplast)
   Genes: ATTul_0_5G61530

10. ATP:dUDP phosphotransferase (reversible)
   Adenosine 5-diphosphate + dUTP → Adenosine 5-triphosphate + dUDP  (chloroplast)
   Genes: ATTul_0_5G61530

11. ATP:dCDP phosphotransferase
   Adenosine 5-triphosphate + H+, proton + dCDP → Adenosine 5-diphosphate + dCTP  (chloroplast)
   Genes: ATTul_0_5G61530

12. dCTP aminohydrolase
   H2O, water + dCTP → 3 H+, proton + dUTP + Ammonia  (chloroplast)
   Note: Evidence and GPR from Uniprot or BRENDA

13. 3-ureidopropanoate amidohydrolase
   H2O, water + H+, proton + 3-Ureidopropionate → beta-Alanine + CO2, carbon dioxide + Ammonia  (chloroplast)
   Note: Evidence and GPR from Uniprot or BRENDA

14. 5,6-Dihydrouracil:NADP+ oxidoreductase (reversible)
   Nicotinamide adenine dinucleotide phosphate - reduced + H+, proton + Uracil → Nicotinamide adenine dinucleotide phosphate + 5,6-Dihydrouracil  (chloroplast)
   Genes: ATTul_0_3G26930

15. 5,6-Dihydrouracil:NADP+ oxidoreductase
   Nicotinamide adenine dinucleotide phosphate + 5,6-Dihydrouracil → Nicotinamide adenine dinucleotide phosphate - reduced + H+, proton + Uracil  (chloroplast)
   Genes: ATTul_0_3G26930

16. uracil hydro-lyase (adding D-ribose 5-phosphate;pseudouridine-5'-phosphate-forming)
   2 H+, proton + D-Ribose 5-phosphate + Uracil → H2O, water + Pseudouridine 5'-phosphate  (chloroplast)
   Note: Evidence and GPR from Uniprot or BRENDA

17. uracil hydro-lyase (adding D-ribose 5-phosphate;pseudouridine-5'-phosphate-forming) (reversible)
   H2O, water + Pseudouridine 5'-phosphate → 2 H+, proton + D-Ribose 5-phosphate + Uracil  (chloroplast)
   Note: Evidence and GPR from Uniprot or BRENDA

18. 5,6-Dihydrothymine:NADP+ oxidoreductase (reversible)
   Nicotinamide adenine dinucleotide phosphate - reduced + H+, proton + Thymine → Nicotinamide adenine dinucleotide phosphate + (R)-5,6-Dihydrothymine  (chloroplast)
   Genes: ATTul_0_3G26930

19. 5,6-Dihydrothymine:NADP+ oxidoreductase
   Nicotinamide adenine dinucleotide phosphate + (R)-5,6-Dihydrothymine → Nicotinamide adenine dinucleotide phosphate - reduced + H+, proton + Thymine  (chloroplast)
   Genes: ATTul_0_3G26930

20. dCMP aminohydrolase
   H2O, water + H+, proton + dCMP → dUMP + Ammonia  (chloroplast)
   Note: Evidence and GPR from Uniprot or BRENDA

21. orotidine-5'-phosphate:diphosphate phospho-alpha-D-ribosyl-transferase (reversible)
   2 H+, proton + Orotate + 5-Phosphoribosyl 1-pyrophosphate → Diphosphate, Pyrophosphate + Orotidine 5'-phosphate  (chloroplast)
   Note: Evidence and GPR from Uniprot or BRENDA

22. UMP:diphosphate phospho-alpha-D-ribosyltransferase
   Diphosphate, Pyrophosphate + Uridine 5-phosphate → 5-Phosphoribosyl 1-pyrophosphate + Uracil  (chloroplast)
   Genes: ATTul_0_3G48910

23. UMP:diphosphate phospho-alpha-D-ribosyltransferase (reversible)
   5-Phosphoribosyl 1-pyrophosphate + Uracil → Diphosphate, Pyrophosphate + Uridine 5-phosphate  (chloroplast)
   Genes: ATTul_0_3G48910

24. orotidine-5'-phosphate:diphosphate phospho-alpha-D-ribosyl-transferase
   Diphosphate, Pyrophosphate + Orotidine 5'-phosphate → 2 H+, proton + Orotate + 5-Phosphoribosyl 1-pyrophosphate  (chloroplast)
   Note: Evidence and GPR from Uniprot or BRENDA

25. cytidine aminohydrolase
   H2O, water + H+, proton + Cytidine → Uridine + Ammonia  (chloroplast)
   Note: Evidence and GPR from Uniprot or BRENDA

26. dUTP nucleotidohydrolase
   H2O, water + H+, proton + dUTP → Diphosphate, Pyrophosphate + dUMP  (chloroplast)
   Note: Evidence and GPR from Uniprot or BRENDA

27. deoxycytidine aminohydrolase
   H2O, water + H+, proton + Deoxycytidine → Deoxyuridine + Ammonia  (chloroplast)
   Note: Evidence and GPR from Uniprot or BRENDA

28. ATP:pseudouridine 5'-phosphotransferase
   Adenosine 5-triphosphate + H+, proton + Pseudouridine → Adenosine 5-diphosphate + Pseudouridine 5'-phosphate  (chloroplast)
   Note: Evidence and GPR from Uniprot or BRENDA

29. UTP:formate 2'-oxidoreductase
   Formate + Uridine triphosphate + H+, proton → H2O, water + dUTP + CO2, carbon dioxide  (chloroplast)
   Note: Evidence and GPR from Uniprot or BRENDA

30. 5,6-dihydrouracil amidohydrolase
   H2O, water + 5,6-Dihydrouracil → 3-Ureidopropionate  (chloroplast)
   Note: Evidence and GPR from Uniprot or BRENDA

31. 5,6-dihydrouracil amidohydrolase (reversible)
   3-Ureidopropionate → H2O, water + 5,6-Dihydrouracil  (chloroplast)
   Note: Evidence and GPR from Uniprot or BRENDA

32. dUTP nucleotidohydrolase
   H2O, water + dUTP → Orthophosphate + H+, proton + dUDP  (chloroplast)
   Genes: ATTul_0_CG10310
   Note: Evidence and GPR from Uniprot or BRENDA

33. ATP:dUDP phosphotransferase
   Adenosine 5-triphosphate + dUDP → Adenosine 5-diphosphate + dUTP  (chloroplast)
   Genes: ATTul_0_5G61530

34. dUTP nucleotidohydrolase
   H2O, water + dUTP → Orthophosphate + H+, proton + dUDP  (chloroplast)
   Genes: ATTul_0_1G58380
   Note: Evidence and GPR from Uniprot or BRENDA

35. dUTP nucleotidohydrolase
   H2O, water + dUTP → Orthophosphate + H+, proton + dUDP  (chloroplast)
   Genes: ATTul_0_2G29990
   Note: Evidence and GPR from Uniprot or BRENDA

36. dUTP nucleotidohydrolase
   H2O, water + dUTP → Orthophosphate + H+, proton + dUDP  (chloroplast)
   Genes: ATTul_0_3G44070
   Note: Evidence and GPR from Uniprot or BRENDA

37. dUTP nucleotidohydrolase
   H2O, water + dUTP → Orthophosphate + H+, proton + dUDP  (chloroplast)
   Genes: ATTul_0_4G26370
   Note: Evidence and GPR from Uniprot or BRENDA

38. dUTP nucleotidohydrolase
   H2O, water + dUTP → Orthophosphate + H+, proton + dUDP  (chloroplast)
   Genes: ATTul_0_5G23040
   Note: Evidence and GPR from Uniprot or BRENDA

39. dUTP nucleotidohydrolase
   H2O, water + dUTP → Orthophosphate + H+, proton + dUDP  (chloroplast)
   Genes: ATTul_0_5G44780
   Note: Evidence and GPR from Uniprot or BRENDA

40. dUTP nucleotidohydrolase
   H2O, water + dUTP → Orthophosphate + H+, proton + dUDP  (chloroplast)
   Genes: ATTul_0_5G49510
   Note: Evidence and GPR from Uniprot or BRENDA

41. dUTP nucleotidohydrolase
   H2O, water + dUTP → Orthophosphate + H+, proton + dUDP  (chloroplast)
   Genes: ATTul_0_CG10320
   Note: Evidence and GPR from Uniprot or BRENDA

42. dUTP nucleotidohydrolase
   H2O, water + dUTP → Orthophosphate + H+, proton + dUDP  (chloroplast)
   Genes: ATTul_0_CG10410
   Note: Evidence and GPR from Uniprot or BRENDA

43. dUTP nucleotidohydrolase
   H2O, water + dUTP → Orthophosphate + H+, proton + dUDP  (chloroplast)
   Genes: ATTul_0_CG10440
   Note: Evidence and GPR from Uniprot or BRENDA

44. dUTP nucleotidohydrolase
   H2O, water + dUTP → Orthophosphate + H+, proton + dUDP  (chloroplast)
   Genes: ATTul_0_CG10540
   Note: Evidence and GPR from Uniprot or BRENDA

45. dUTP nucleotidohydrolase
   H2O, water + dUTP → Orthophosphate + H+, proton + dUDP  (chloroplast)
   Genes: ATTul_0_1G15330
   Note: Evidence and GPR from Uniprot or BRENDA

46. dUTP nucleotidohydrolase
   H2O, water + dUTP → Orthophosphate + H+, proton + dUDP  (chloroplast)
   Genes: ATTul_0_1G17360
   Note: Evidence and GPR from Uniprot or BRENDA

47. dUTP nucleotidohydrolase
   H2O, water + dUTP → Orthophosphate + H+, proton + dUDP  (chloroplast)
   Genes: ATTul_0_1G38650
   Note: Evidence and GPR from Uniprot or BRENDA

48. dUTP nucleotidohydrolase
   H2O, water + dUTP → Orthophosphate + H+, proton + dUDP  (chloroplast)
   Genes: ATTul_0_1G46090
   Note: Evidence and GPR from Uniprot or BRENDA

49. orotidine-5'-phosphate carboxy-lyase (UMP-forming)
   Orotidine 5'-phosphate → 2 H+, proton + Uridine 5-phosphate + CO2, carbon dioxide  (chloroplast)
   Note: Evidence and GPR from Uniprot or BRENDA

Genes: ATTul_0_5G61530, ATTul_0_3G27830, ATTul_0_3G48910, ATTul_0_3G26930, ATTul_0_CG10310, ATTul_0_1G58380, ATTul_0_2G29990, ATTul_0_3G44070, ATTul_0_4G26370, ATTul_0_5G23040, ATTul_0_5G44780, ATTul_0_5G49510, ATTul_0_CG10320, ATTul_0_CG10410, ATTul_0_CG10440, ATTul_0_CG10540, ATTul_0_1G15330, ATTul_0_1G17360, ATTul_0_1G38650, ATTul_0_1G46090

Subsystem: Pyrimidine metabolism